Pentose and glucuronate interconversions in Lactiplantibacillus plantarum
Subsystem of Lactobacillus plantarum strain TMW 1.25 (Tjmoutinho/Lactobacillus), a genome-scale metabolic model of Lactiplantibacillus plantarum. It holds 10 reactions and 16 genes.
The model file names no subsystems; reactions are grouped by the subsystem or pathway that their identifiers have in BiGG, VMH, KEGG or MetaCyc, so a group may be only a fragment of its pathway.

1. Xylitol:NAD+ 2-oxidoreductase (D-xylulose-forming) (rxn01385_c), EC 1.1.1.9
   NAD + Xylitol <-> NADH + H+ + D-Lyxulose  (cytosol)
   Genes: 1590_._469_._peg_._1532

2. D-xylose aldose-ketose-isomerase (rxn01044_c), EC 5.3.1.5
   Xylose <-> D-Lyxulose  (cytosol)
   Genes: 1590_._469_._peg_._2153

3. ATP:D-ribulose 5-phosphotransferase (rxn01114_c), EC 2.7.1.16, 2.7.1.47
   ATP + D-Ribulose <-> ADP + H+ + D-Ribulose5-phosphate  (cytosol)
   Genes: (1590_._469_._peg_._3026 or 1590_._469_._peg_._3027) or 1590_._469_._peg_._95

4. UTP:alpha-D-glucose-1-phosphate uridylyltransferase (rxn00213_c), EC 2.7.7.9
   UTP + Glucose-1-phosphate <-> PPi + UDP-glucose  (cytosol)
   Genes: 1590_._469_._peg_._625

5. L-Arabitol:NADP+ 1-oxidoreductase (rxn01291_c), EC 1.1.1.21
   NADP + L-Lyxitol <-> NADPH + H+ + L-Arabinose  (cytosol)
   Genes: 1590_._469_._peg_._118 or 1590_._469_._peg_._2473 or 1590_._469_._peg_._2898

6. L-Arabinose aldose-ketose-isomerase (rxn01292_c), EC 5.3.1.4
   L-Arabinose <-> L-Ribulose  (cytosol)
   Genes: 1590_._469_._peg_._3024 or 1590_._469_._peg_._2038

7. ATP:L-ribulose 5-phosphotransferase (rxn01763_c), EC 2.7.1.16
   ATP + L-Ribulose <-> ADP + H+ + L-ribulose-5-phosphate  (cytosol)
   Genes: 1590_._469_._peg_._3026 or 1590_._469_._peg_._3027

8. L-ribulose-5-phosphate 4-epimerase (rxn04082_c), EC 5.1.3.4
   L-ribulose-5-phosphate <-> D-Xylulose5-phosphate  (cytosol)
   Genes: 1590_._469_._peg_._3025

9. L-ribulose-5-phosphate 3-epimerase (rxn02321_c), EC 5.-.-.-, 5.1.3.1, 5.1.3.22
   L-ribulose-5-phosphate <-> L-Xylulose 5-phosphate  (cytosol)
   Genes: 1590_._469_._peg_._2976 or 1590_._469_._peg_._693

10. L-xylulose 1-phosphate glycolaldehyde-lyase (glycerone-phosphate-forming) (rxn01308_c), EC 4.1.2.19
   L-Xylulose 1-phosphate <-> Glycerone-phosphate + Glycolaldehyde  (cytosol)
   Genes: 1590_._469_._peg_._2275 or 1590_._469_._peg_._3021